Ubiquinone and other terpenoid-quinone biosynthesis in Streptococcus pneumoniae EU NP03
Subsystem of AGORA2 Streptococcus pneumoniae EU NP03, a genome-scale metabolic model of Streptococcus pneumoniae EU NP03, version 2.01. It holds 21 reactions and 1 gene.

- 2-Octaprenyl-3-methyl-6-methoxy-1,4-benzoquinone + NADPH + O2 => H2O + NADP+ + 2-Octaprenyl-3-methyl-5-hydroxy-6-methoxy-1,4-benzoquinone in the cytosol. oxidoreductase (EC 1.14.13.-), no gene assigned.
- S-Adenosyl-L-methionine + 2-Octaprenyl-3-methyl-5-hydroxy-6-methoxy-1,4-benzoquinone <=> S-Adenosyl-L-homocysteine + Ubiquinone-8 in the cytosol. 3-demethylubiquinone-9 3-o-methyltransferase (EC 2.1.1.64), no gene assigned.
- S-Adenosyl-L-homocysteine + H+ + Menaquinone 7 => 2-Demethylmenaquinone 7 + S-Adenosyl-L-methionine in the cytosol. S-adenosylmethione:2-demthylmenaquinone methyltransferase (menaquinone 7), reversed (EC 2.1.1.163), no gene assigned.
- 2-Demethylmenaquinone 7 + CO2 + NADH + Diphosphate => 1,4-Dihydroxy-2-naphthoate + all-trans-Heptaprenyl diphosphate + NAD+ in the cytosol. 1,4-dihydroxy-2-naphthoate polyprenyltransferase (EC 2.5.1.74), no gene assigned.
- 1,4-Dihydroxy-2-naphthoate + H+ + all-trans-Octaprenyl diphosphate => 2-Demethylmenaquinol 8 + CO2 + Diphosphate in the cytosol. 1,4-dihydroxy-2-naphthoate octaprenyltransferase (EC 2.5.1.74), no gene assigned.
- 2-Demethylmenaquinone 8 + S-Adenosyl-L-methionine <=> S-Adenosyl-L-homocysteine + H+ + Menaquinone 8 in the cytosol. S-adenosylmethione:2-demthylmenaquinone methyltransferase (menaquinone 8), encoded by 760879.3.1536.peg.
- 2-Octaprenyl-3-methyl-5-hydroxy-6-methoxy-1,4-benzoquinol + S-Adenosyl-L-methionine => S-Adenosyl-L-homocysteine + H+ + Ubiquinol-8 in the cytosol. 3-Dimethylubiquinonol 3-methyltransferase (EC 2.1.1.64), no gene assigned.
- 2-Octaprenyl-6-hydroxyphenol + S-Adenosyl-L-methionine => 2-Octaprenyl-6-methoxyphenol + S-Adenosyl-L-homocysteine + H+ in the cytosol. 2-octaprenyl-6-hydroxyphenol methylase (EC 2.1.1.222, 2.1.1.64), no gene assigned.
- 2-Octaprenyl-6-methoxyphenol + O2 => 2-Octaprenyl-6-methoxy-1,4-benzoquinone + H2O in the cytosol. 2-octaprenyl-6-methoxyphenol hydroxylase (EC 1.14.13.-), no gene assigned.
- 2-Octaprenyl-6-methoxyphenol + 2 ATP + 3 H2O + NAD+ => 2-Octaprenyl-6-methoxy-1,4-benzoquinol + 2 ADP + 3 H+ + NADH + 2 phosphate in the cytosol. 2-octaprenyl-6-methoxyphenol hydroxylase (anaerobic) (EC 1.14.13.-), no gene assigned.
- 2-Octaprenyl-6-methoxy-1,4-benzoquinol + S-Adenosyl-L-methionine => 2-Octaprenyl-3-methyl-6-methoxy- 1,4-benzoquinol + S-Adenosyl-L-homocysteine + H+ in the cytosol. 2-Octaprenyl-6-methoxy-benzoquinol methylase (EC 2.1.1.201), no gene assigned.
- 2-Octaprenyl-3-methyl-6-methoxy- 1,4-benzoquinol + 2 ATP + 3 H2O + NAD+ => 2-Octaprenyl-3-methyl-5-hydroxy-6-methoxy-1,4-benzoquinol + 2 ADP + 3 H+ + NADH + 2 phosphate in the cytosol. 2-Octaprenyl-3-methyl-6-methoxy-1,4-benzoquinol hydroxylase (anaerobic) (EC 1.14.13.-), no gene assigned.
- chorismate => 4-hydroxybenzoate + Pyruvate in the cytosol. Chorismate pyruvate lyase (EC 4.1.3.40), no gene assigned.
- 4-hydroxybenzoate + all-trans-Octaprenyl diphosphate => 3-Octaprenyl-4-hydroxybenzoate + Diphosphate in the cytosol. Hydroxybenzoate octaprenyltransferase (EC 2.5.1.39), no gene assigned.
- 3-Octaprenyl-4-hydroxybenzoate + H+ => 2-Octaprenylphenol + CO2 in the cytosol. Octaprenyl-hydroxybenzoate decarboxylase (EC 4.1.1.-), no gene assigned.
- 2-Octaprenylphenol + 2 ATP + 3 H2O + NAD+ => 2-Octaprenyl-6-hydroxyphenol + 2 ADP + 3 H+ + NADH + 2 phosphate in the cytosol. 2-Octaprenylphenol hydroxylase (anaerobic), no gene assigned.
- 2-Oxoglutarate + H+ + Isochorismate <=> 2-Succinyl-6-hydroxy-2,4-cyclohexadiene-1-carboxylate + CO2 + Pyruvate in the cytosol. 2 succinyl 6 hydroxy 2 4 cyclohexadiene 1 carboxylate synthase (EC 4.2.99.20, 2.2.1.9), no gene assigned.
- 2-Succinyl-6-hydroxy-2,4-cyclohexadiene-1-carboxylate => H2O + o-Succinylbenzoate in the cytosol. O-succinylbenzoate-CoA synthase (EC 4.2.1.-), no gene assigned.
- ATP + CoA + o-Succinylbenzoate => AMP + Diphosphate + O-Succinylbenzoyl-CoA in the cytosol. o-succinylbenzoate-CoA ligase (EC 6.2.1.26), no gene assigned.
- O-Succinylbenzoyl-CoA => CoA + 1,4-Dihydroxy-2-naphthoate in the cytosol. naphthoate synthase (EC 4.1.3.36), no gene assigned.
- chorismate <=> Isochorismate in the cytosol. isochorismate synthase (EC 5.4.99.6), no gene assigned.